Reactions with no subsystem in Herminiimonas arsenicoxydans (part 1 of 2)
Subsystem of KBase model GCF_000026125.1, a genome-scale metabolic model of Herminiimonas arsenicoxydans. It holds 206 reactions and 177 genes.

- ATP + CoA + fa6 -> PPi + AMP + fa6coa in the cytosol. FACOAL160(ISO) (EC 6.2.1.3), encoded by HEAR_RS01035.
- fa6coa + 1-isohexadecanoyl-sn-glycerol 3-phosphate -> CoA + H+ + 1,2-diisohexadecanoyl-sn-glycerol 3-phosphate in the cytosol. isohexadecanoyl-1-acylglycerol-3-phosphate O-acyltransferase (EC 2.3.1.51), encoded by HEAR_RS01740 and HEAR_RS12730.
- CTP + 1,2-diisohexadecanoyl-sn-glycerol 3-phosphate <-> PPi + H+ + CDP-1,2-diisohexadecanoylglycerol in the cytosol. isohexadecanoyl-phosphatidate cytidylyltransferase (EC 2.7.7.41), encoded by HEAR_RS06240.
- L-Serine + CDP-1,2-diisohexadecanoylglycerol -> CMP + 2 H+ + Diisohexadecanoylphosphatidylserine in the cytosol. isohexadecanoyl-CDPdiacylglycerol-serine O-phosphatidyltransferase (EC 2.7.8.8), encoded by HEAR_RS05775 and HEAR_RS13710.
- 2 H+ + Diisohexadecanoylphosphatidylserine <-> CO2 + Diisohexadecanoylphosphatidylethanolamine in the cytosol. isohexadecanoyl-phosphatidylserine decarboxylase (EC 4.1.1.65), encoded by HEAR_RS06735.
- Glycerol-3-phosphate + CDP-1,2-diisohexadecanoylglycerol <-> CMP + Diisohexadecanoylphosphatidylglycerophosphate in the cytosol. isohexadecanoyl-CDPdiacylglycerol:sn-glycerol-3-phosphate 3-phosphatidyltransferase (EC 2.7.8.5), encoded by HEAR_RS09555.
- H2O + Diisohexadecanoylphosphatidylglycerophosphate -> Phosphate + H+ + Diisohexadecanoylphosphatidylglycerol in the cytosol. isohexadecanoyl-Phosphatidylglycerophosphate phosphohydrolase (EC 3.1.3.27), encoded by HEAR_RS02935.
- 2 Diisohexadecanoylphosphatidylglycerol <-> Glycerol + Isohexadecanoylcardiolipin (B. subtilis) in the cytosol. isohexadecanoyl-cardiolipin synthase, encoded by HEAR_RS13220 and HEAR_RS08000.
- 2 Phosphatidylglycerol dioctadecanoyl <-> Glycerol + Stearoylcardiolipin (B. subtilis) in the cytosol. stearoyl-cardiolipin synthase, encoded by HEAR_RS13220 and HEAR_RS08000.
- 2 Diisoheptadecanoylphosphatidylglycerol <-> Glycerol + Isoheptadecanoylcardiolipin (B. subtilis) in the cytosol. isoheptadecanoyl-cardiolipin synthase, encoded by HEAR_RS13220 and HEAR_RS08000.
- 2 Dianteisoheptadecanoylphosphatidylglycerol <-> Glycerol + Anteisoheptadecanoylcardiolipin (B. subtilis) in the cytosol. anteisoheptadecanoyl-cardiolipin synthase, encoded by HEAR_RS13220 and HEAR_RS08000.
- 2 Phosphatidylglycerol ditetradecanoyl <-> Glycerol + Myristoylcardiolipin (B. subtilis) in the cytosol. myristoyl-cardiolipin synthase, encoded by HEAR_RS13220 and HEAR_RS08000.
- 2 Diisopentadecanoylphosphatidylglycerol <-> Glycerol + Isopentadecanoylcardiolipin (B. subtilis) in the cytosol. isopentadecanoyl-cardiolipin synthase, encoded by HEAR_RS13220 and HEAR_RS08000.
- 2 Phosphatidylglycerol dihexadecanoyl <-> Glycerol + Palmitoylcardiolipin (B. subtilis) in the cytosol. palmitoyl-cardiolipin synthase, encoded by HEAR_RS13220 and HEAR_RS08000.
- 2 Diisotetradecanoylphosphatidylglycerol <-> Glycerol + Isotetradecanoylcardiolipin (B. subtilis) in the cytosol. isotetradecanoyl-cardiolipin synthase, encoded by HEAR_RS13220 and HEAR_RS08000.
- 2 Dianteisopentadecanoylphosphatidylglycerol <-> Glycerol + Anteisopentadecanoylcardiolipin (B. subtilis) in the cytosol. anteisopentadecanoyl-cardiolipin synthase, encoded by HEAR_RS13220 and HEAR_RS08000.
- 35.5403 H2O + 40.1102 ATP + 0.00309647 NAD + 0.00309647 NADP + 0.00309647 CoA + 0.00309647 FAD + 0.00309647 Pyridoxal phosphate + 0.00309647 S-Adenosyl-L-methionine + 0.219088 L-Glutamate + 0.00309647 Heme + 0.00309647 Mn2+ + 0.50987 Glycine + 0.00309647 Zn2+ + 0.427934 L-Alanine + 0.135407 GTP + 0.285438 L-Lysine + 0.200831 L-Aspartate + 0.00309647 GSH + 0.00309647 Sulfate + 0.246697 L-Arginine + 0.0841036 CTP + 0.219088 L-Glutamine + 0.179456 L-Serine + 0.00309647 TPP + 0.00309647 Cu2+ + 0.127801 L-Methionine + 0.0908319 UTP + 0.00309647 Ca2+ + 0.0472019 L-Tryptophan + 0.154519 L-Phenylalanine + 0.120677 L-Tyrosine + 0.0761465 L-Cysteine + 0.00309647 Tetrahydrofolate + 0.00309647 Cl- + 0.375389 L-Leucine + 0.0146422 dATP + 0.00309647 Putrescine + 0.0792636 L-Histidine + 0.184355 L-Proline + 0.200831 L-Asparagine + 0.00309647 Co2+ + 0.352233 L-Valine + 0.211073 L-Threonine + 0.00309647 Calomide + 0.00309647 10-Formyltetrahydrofolate + 0.00309647 K+ + 0.00309647 Riboflavin + 0.0173977 dGTP + 0.00309647 Mg + 0.00309647 Spermidine + 0.241799 L-Isoleucine + 0.00309647 5-Methyltetrahydrofolate + 0.0173977 dCTP + 0.0146422 TTP + 0.00309647 Siroheme + 0.0250106 Bactoprenyl diphosphate + 0.00309647 Fe2+ + 0.00309647 fe3 + 0.00309647 ACP + 0.00309647 2-Demethylmenaquinone 8 + 0.0250106 core oligosaccharide lipid A + 0.00309647 Menaquinone 8 + 0.010648 phosphatidylethanolamine dioctadecanoyl + 0.010648 Phosphatidylglycerol dioctadecanoyl + 0.00309647 Ubiquinone-8 + 0.0250106 Peptidoglycan polymer (n subunits) + 0.010648 Diisoheptadecanoylphosphatidylethanolamine + 0.010648 Dianteisoheptadecanoylphosphatidylethanolamine + 0.010648 Diisoheptadecanoylphosphatidylglycerol + 0.010648 Dianteisoheptadecanoylphosphatidylglycerol + 0.010648 Stearoylcardiolipin (B. subtilis) + 0.010648 Isoheptadecanoylcardiolipin (B. subtilis) + 0.010648 Anteisoheptadecanoylcardiolipin (B. subtilis) + Protein biosynthesis + DNA replication + RNA transcription -> 40 ADP + 39.9969 Phosphate + 0.484598 PPi + 40 H+ + 0.00309647 Dimethylbenzimidazole + 0.00309647 Cobinamide + Biomass + 0.00309647 apo-ACP + 0.0250106 Peptidoglycan polymer (n-1 subunits) in the cytosol. GramNegativeBiomass auto biomass, no gene assigned.
- Undecaprenyl-diphospho-N-acetylmuramoyl--N-acetylglucosamine-L-ala-D-glu-meso-2-6-diaminopimeloyl-D-ala-D-ala + Peptidoglycan polymer (n-1 subunits) <-> Bactoprenyl diphosphate + Peptidoglycan polymer (n subunits) in the cytosol. Peptidoglycan subunit synthesis, encoded by HEAR_RS14585.
- ATP + 1,2-Diisohexadecanoyl-sn-glycerol <-> ADP + 1,2-diisohexadecanoyl-sn-glycerol 3-phosphate in the cytosol. isohexadecanoyl-Diacylglycerol kinase (EC 2.7.1.107), encoded by HEAR_RS03765.
- Glycerol-3-phosphate + fa6coa -> CoA + 1-isohexadecanoyl-sn-glycerol 3-phosphate in the cytosol. isohexadecanoyl-glycerol-3-phosphate O-acyltransferase (EC 2.3.1.15), encoded by HEAR_RS01960 and HEAR_RS09665.
- CoA + 2 H+ + 14-methyl-pentadecanoyl-ACP <-> fa6coa + ACP in the cytosol. 14-methyl-pentadecanoyl-ACP:[acyl-carrier-protein] transferase (EC 2.3.1.0), encoded by HEAR_RS09655 and HEAR_RS06870.
- CoA + Myristoyl-ACP <-> Myristoyl-CoA + ACP in the cytosol. [Acyl-carrier-protein] acetyltransferase, encoded by HEAR_RS09655 and HEAR_RS06870.
- Glycerol-3-phosphate + Myristoyl-CoA -> CoA + 1-tetradecanoyl-sn-glycerol 3-phosphate in the cytosol. myristoyl-glycerol-3-phosphate O-acyltransferase (EC 2.3.1.15), encoded by HEAR_RS01960 and HEAR_RS09665.
- H+ + Myristoyl-CoA + 1-tetradecanoyl-sn-glycerol 3-phosphate -> CoA + 1,2-ditetradecanoyl-sn-glycerol 3-phosphate in the cytosol. myristoyl-1-acylglycerol-3-phosphate O-acyltransferase (EC 2.3.1.51), encoded by HEAR_RS01740 and HEAR_RS12730.
- CoA + H+ + Octodecanoyl-ACP <-> strcoa + ACP in the cytosol. stearyl-ACP:[acyl-carrier-protein] transferase (EC 2.3.1.3), encoded by HEAR_RS09655 and HEAR_RS06870.
- H+ + strcoa + 1-octadecanoyl-sn-glycerol 3-phosphate -> CoA + 1,2-dioctadecanoyl-sn-glycerol 3-phosphate in the cytosol. stearoyl-1-acylglycerol-3-phosphate O-acyltransferase (EC 2.3.1.51), encoded by HEAR_RS01740 and HEAR_RS12730.
- CoA + 2 H+ + 13-methyl-tetra-decanoyl-ACP <-> fa3coa + ACP in the cytosol. 13-methyl-tetra-decanoyl-ACP:[acyl-carrier-protein] transferase (EC 2.3.1.0), encoded by HEAR_RS09655 and HEAR_RS06870.
- Glycerol-3-phosphate + fa3coa -> CoA + 1-isopentadecanoyl-sn-glycerol 3-phosphate in the cytosol. isopentadecanoyl-glycerol-3-phosphate O-acyltransferase (EC 2.3.1.15), encoded by HEAR_RS01960 and HEAR_RS09665.
- fa3coa + 1-isopentadecanoyl-sn-glycerol 3-phosphate -> CoA + H+ + 1,2-diisopentadecanoyl-sn-glycerol 3-phosphate in the cytosol. isopentadecanoyl-1-acylglycerol-3-phosphate O-acyltransferase (EC 2.3.1.51), encoded by HEAR_RS01740 and HEAR_RS12730.
- ATP + 1,2-Diisopentadecanoyl-sn-glycerol <-> ADP + 1,2-diisopentadecanoyl-sn-glycerol 3-phosphate in the cytosol. isopentadecanoyl-Diacylglycerol kinase (EC 2.7.1.107), encoded by HEAR_RS03765.
- CTP + 1,2-diisopentadecanoyl-sn-glycerol 3-phosphate <-> PPi + H+ + CDP-1,2-diisopentadecanoylglycerol in the cytosol. isopentadecanoyl-phosphatidate cytidylyltransferase (EC 2.7.7.41), encoded by HEAR_RS06240.
- Glycerol-3-phosphate + CDP-1,2-diisopentadecanoylglycerol <-> CMP + Diisopentadecanoylphosphatidylglycerophosphate in the cytosol. isopentadecanoyl-CDPdiacylglycerol:sn-glycerol-3-phosphate 3-phosphatidyltransferase (EC 2.7.8.5), encoded by HEAR_RS09555.
- H2O + Diisopentadecanoylphosphatidylglycerophosphate -> Phosphate + H+ + Diisopentadecanoylphosphatidylglycerol in the cytosol. isopentadecanoyl-Phosphatidylglycerophosphate phosphohydrolase (EC 3.1.3.27), encoded by HEAR_RS02935.
- L-Serine + CDP-1,2-diisopentadecanoylglycerol -> CMP + 2 H+ + Diisopentadecanoylphosphatidylserine in the cytosol. isopentadecanoyl-CDPdiacylglycerol-serine O-phosphatidyltransferase (EC 2.7.8.8), encoded by HEAR_RS05775 and HEAR_RS13710.
- 2 H+ + Diisopentadecanoylphosphatidylserine <-> CO2 + Diisopentadecanoylphosphatidylethanolamine in the cytosol. isopentadecanoyl-phosphatidylserine decarboxylase (EC 4.1.1.65), encoded by HEAR_RS06735.
- 2-Methylbutyryl-CoA + ACP <-> CoA + H+ + 2-methylbutyryl-ACP in the cytosol. 2-methylbutanoyl-CoA:[acyl-carrier-protein] transferase (EC 2.3.1.0), encoded by HEAR_RS09655 and HEAR_RS06870.
- Malonyl-acyl-carrierprotein- + 2-methylbutyryl-ACP -> CO2 + ACP + 4-methyl-3-oxo-hexanoyl-ACP in the cytosol. 4-methyl-3-oxo-hexanoyl-ACP:malonyl-[acyl-carrier-protein] C-acyltransferase (decarboxylating) (EC 2.3.1.0), encoded by HEAR_RS09640 and HEAR_RS09660.
- Isobutyryl-CoA + ACP <-> CoA + H+ + isobutyryl-ACP in the cytosol. 2-methylpropionyl-CoA:[acyl-carrier-protein] transferase (EC 2.3.1.0), encoded by HEAR_RS09655 and HEAR_RS06870.
- Malonyl-acyl-carrierprotein- + isobutyryl-ACP -> CO2 + ACP + 4-methyl-3-oxo-pentanoyl-ACP in the cytosol. 2-methylpropionyl-ACP:malonyl-[acyl-carrier-protein] C-acyltransferase (decarboxylating) (EC 2.3.1.0), encoded by HEAR_RS09640 and HEAR_RS09660.
- CoA + 2 H+ + 14-methyl-hexa-decanoyl-ACP <-> fa12coa + ACP in the cytosol. 14-methyl-hexa-decanoyl-ACP:[acyl-carrier-protein] transferase (EC 2.3.1.0), encoded by HEAR_RS09655 and HEAR_RS06870.
- fa12coa + 1-anteisoheptadecanoyl-sn-glycerol 3-phosphate -> CoA + H+ + 1,2-dianteisoheptadecanoyl-sn-glycerol 3-phosphate in the cytosol. anteisoheptadecanoyl-1-acylglycerol-3-phosphate O-acyltransferase (EC 2.3.1.51), encoded by HEAR_RS01740 and HEAR_RS12730.
- ATP + 1,2-Dianteisoheptadecanoyl-sn-glycerol <-> ADP + 1,2-dianteisoheptadecanoyl-sn-glycerol 3-phosphate in the cytosol. anteisoheptadecanoyl-Diacylglycerol kinase (EC 2.7.1.107), encoded by HEAR_RS03765.
- CTP + 1,2-dianteisoheptadecanoyl-sn-glycerol 3-phosphate <-> PPi + H+ + CDP-1,2-dianteisoheptadecanoylglycerol in the cytosol. anteisoheptadecanoyl-phosphatidate cytidylyltransferase (EC 2.7.7.41), encoded by HEAR_RS06240.
- L-Serine + CDP-1,2-dianteisoheptadecanoylglycerol -> CMP + 2 H+ + Dianteisoheptadecanoylphosphatidylserine in the cytosol. anteisoheptadecanoyl-CDPdiacylglycerol-serine O-phosphatidyltransferase (EC 2.7.8.8), encoded by HEAR_RS05775 and HEAR_RS13710.
- 2 H+ + Dianteisoheptadecanoylphosphatidylserine <-> CO2 + Dianteisoheptadecanoylphosphatidylethanolamine in the cytosol. anteisoheptadecanoyl-phosphatidylserine decarboxylase (EC 4.1.1.65), encoded by HEAR_RS06735.
- Glycerol-3-phosphate + CDP-1,2-dianteisoheptadecanoylglycerol <-> CMP + Dianteisoheptadecanoylphosphatidylglycerophosphate in the cytosol. anteisoheptadecanoyl-CDPdiacylglycerol:sn-glycerol-3-phosphate 3-phosphatidyltransferase (EC 2.7.8.5), encoded by HEAR_RS09555.
- H2O + Dianteisoheptadecanoylphosphatidylglycerophosphate -> Phosphate + H+ + Dianteisoheptadecanoylphosphatidylglycerol in the cytosol. anteisoheptadecanoyl-Phosphatidylglycerophosphate phosphohydrolase (EC 3.1.3.27), encoded by HEAR_RS02935.
- Glycerol-3-phosphate + fa12coa -> CoA + 1-anteisoheptadecanoyl-sn-glycerol 3-phosphate in the cytosol. anteisoheptadecanoyl-glycerol-3-phosphate O-acyltransferase (EC 2.3.1.15), encoded by HEAR_RS01960 and HEAR_RS09665.
- CoA + 2 H+ + 12-methyl-tetra-decanoyl-ACP <-> fa4coa + ACP in the cytosol. 12-methyl-tetra-decanoyl-ACP:[acyl-carrier-protein] transferase (EC 2.3.1.0), encoded by HEAR_RS09655 and HEAR_RS06870.
- Glycerol-3-phosphate + fa4coa -> CoA + 1-anteisopentadecanoyl-sn-glycerol 3-phosphate in the cytosol. anteisopentadecanoyl-glycerol-3-phosphate O-acyltransferase (EC 2.3.1.15), encoded by HEAR_RS01960 and HEAR_RS09665.
- fa4coa + 1-anteisopentadecanoyl-sn-glycerol 3-phosphate -> CoA + H+ + 1,2-dianteisopentadecanoyl-sn-glycerol 3-phosphate in the cytosol. anteisopentadecanoyl-1-acylglycerol-3-phosphate O-acyltransferase (EC 2.3.1.51), encoded by HEAR_RS01740 and HEAR_RS12730.
- CTP + 1,2-dianteisopentadecanoyl-sn-glycerol 3-phosphate <-> PPi + H+ + CDP-1,2-dianteisopentadecanoylglycerol in the cytosol. anteisopentadecanoyl-phosphatidate cytidylyltransferase (EC 2.7.7.41), encoded by HEAR_RS06240.
- L-Serine + CDP-1,2-dianteisopentadecanoylglycerol -> CMP + 2 H+ + Dianteisopentadecanoylphosphatidylserine in the cytosol. anteisopentadecanoyl-CDPdiacylglycerol-serine O-phosphatidyltransferase (EC 2.7.8.8), encoded by HEAR_RS05775 and HEAR_RS13710.
- 2 H+ + Dianteisopentadecanoylphosphatidylserine <-> CO2 + Dianteisopentadecanoylphosphatidylethanolamine in the cytosol. anteisopentadecanoyl-phosphatidylserine decarboxylase (EC 4.1.1.65), encoded by HEAR_RS06735.
- Glycerol-3-phosphate + CDP-1,2-dianteisopentadecanoylglycerol <-> CMP + Dianteisopentadecanoylphosphatidylglycerophosphate in the cytosol. anteisopentadecanoyl-CDPdiacylglycerol:sn-glycerol-3-phosphate 3-phosphatidyltransferase (EC 2.7.8.5), encoded by HEAR_RS09555.
- H2O + Dianteisopentadecanoylphosphatidylglycerophosphate -> Phosphate + H+ + Dianteisopentadecanoylphosphatidylglycerol in the cytosol. anteisopentadecanoyl-Phosphatidylglycerophosphate phosphohydrolase (EC 3.1.3.27), encoded by HEAR_RS02935.
- ATP + 1,2-Dianteisopentadecanoyl-sn-glycerol <-> ADP + 1,2-dianteisopentadecanoyl-sn-glycerol 3-phosphate in the cytosol. anteisopentadecanoyl-Diacylglycerol kinase (EC 2.7.1.107), encoded by HEAR_RS03765.
- CoA + 2 H+ + 12-methyl-tridecanoyl-ACP <-> fa1coa + ACP in the cytosol. 12-methyl-tridecanoyl-ACP:[acyl-carrier-protein] transferase (EC 2.3.1.0), encoded by HEAR_RS09655 and HEAR_RS06870.
- fa1coa + 1-isotetradecanoyl-sn-glycerol 3-phosphate -> CoA + H+ + 1,2-diisotetradecanoyl-sn-glycerol 3-phosphate in the cytosol. isotetradecanoyl-1-acylglycerol-3-phosphate O-acyltransferase (EC 2.3.1.51), encoded by HEAR_RS01740 and HEAR_RS12730.
- CTP + 1,2-diisotetradecanoyl-sn-glycerol 3-phosphate <-> PPi + H+ + CDP-1,2-diisotetradecanoylglycerol in the cytosol. isotetradecanoyl-phosphatidate cytidylyltransferase (EC 2.7.7.41), encoded by HEAR_RS06240.
- L-Serine + CDP-1,2-diisotetradecanoylglycerol -> CMP + 2 H+ + Diisotetradecanoylphosphatidylserine in the cytosol. isotetradecanoyl-CDPdiacylglycerol-serine O-phosphatidyltransferase (EC 2.7.8.8), encoded by HEAR_RS05775 and HEAR_RS13710.
- 2 H+ + Diisotetradecanoylphosphatidylserine <-> CO2 + Diisotetradecanoylphosphatidylethanolamine in the cytosol. isotetradecanoyl-phosphatidylserine decarboxylase (EC 4.1.1.65), encoded by HEAR_RS06735.
- Glycerol-3-phosphate + CDP-1,2-diisotetradecanoylglycerol <-> CMP + Diisotetradecanoylphosphatidylglycerophosphate in the cytosol. isotetradecanoyl-CDPdiacylglycerol:sn-glycerol-3-phosphate 3-phosphatidyltransferase (EC 2.7.8.5), encoded by HEAR_RS09555.
- H2O + Diisotetradecanoylphosphatidylglycerophosphate -> Phosphate + H+ + Diisotetradecanoylphosphatidylglycerol in the cytosol. isotetradecanoyl-Phosphatidylglycerophosphate phosphohydrolase (EC 3.1.3.27), encoded by HEAR_RS02935.
- ATP + 1,2-Diisotetradecanoyl-sn-glycerol <-> ADP + 1,2-diisotetradecanoyl-sn-glycerol 3-phosphate in the cytosol. isotetradecanoyl-Diacylglycerol kinase (EC 2.7.1.107), encoded by HEAR_RS03765.
- Glycerol-3-phosphate + fa1coa -> CoA + 1-isotetradecanoyl-sn-glycerol 3-phosphate in the cytosol. isotetradecanoyl-glycerol-3-phosphate O-acyltransferase (EC 2.3.1.15), encoded by HEAR_RS01960 and HEAR_RS09665.
- CoA + 2 H+ + 15-methyl-hexa-decanoyl-ACP <-> fa11coa + ACP in the cytosol. 15-methyl-hexa-decanoyl-ACP:[acyl-carrier-protein] transferase (EC 2.3.1.0), encoded by HEAR_RS09655 and HEAR_RS06870.
- Glycerol-3-phosphate + fa11coa -> CoA + 1-isoheptadecanoyl-sn-glycerol 3-phosphate in the cytosol. isoheptadecanoyl-glycerol-3-phosphate O-acyltransferase (EC 2.3.1.15), encoded by HEAR_RS01960 and HEAR_RS09665.
- fa11coa + 1-isoheptadecanoyl-sn-glycerol 3-phosphate -> CoA + H+ + 1,2-diisoheptadecanoyl-sn-glycerol 3-phosphate in the cytosol. isoheptadecanoyl-1-acylglycerol-3-phosphate O-acyltransferase (EC 2.3.1.51), encoded by HEAR_RS01740 and HEAR_RS12730.
- ATP + 1,2-Diisoheptadecanoyl-sn-glycerol <-> ADP + 1,2-diisoheptadecanoyl-sn-glycerol 3-phosphate in the cytosol. isoheptadecanoyl-Diacylglycerol kinase (EC 2.7.1.107), encoded by HEAR_RS03765.
- CTP + 1,2-diisoheptadecanoyl-sn-glycerol 3-phosphate <-> PPi + H+ + CDP-1,2-diisoheptadecanoylglycerol in the cytosol. isoheptadecanoyl-phosphatidate cytidylyltransferase (EC 2.7.7.41), encoded by HEAR_RS06240.
- L-Serine + CDP-1,2-diisoheptadecanoylglycerol -> CMP + 2 H+ + Diisoheptadecanoylphosphatidylserine in the cytosol. isoheptadecanoyl-CDPdiacylglycerol-serine O-phosphatidyltransferase (EC 2.7.8.8), encoded by HEAR_RS05775 and HEAR_RS13710.
- 2 H+ + Diisoheptadecanoylphosphatidylserine <-> CO2 + Diisoheptadecanoylphosphatidylethanolamine in the cytosol. isoheptadecanoyl-phosphatidylserine decarboxylase (EC 4.1.1.65), encoded by HEAR_RS06735.
- Glycerol-3-phosphate + CDP-1,2-diisoheptadecanoylglycerol <-> CMP + Diisoheptadecanoylphosphatidylglycerophosphate in the cytosol. isoheptadecanoyl-CDPdiacylglycerol:sn-glycerol-3-phosphate 3-phosphatidyltransferase (EC 2.7.8.5), encoded by HEAR_RS09555.
- H2O + Diisoheptadecanoylphosphatidylglycerophosphate -> Phosphate + H+ + Diisoheptadecanoylphosphatidylglycerol in the cytosol. isoheptadecanoyl-Phosphatidylglycerophosphate phosphohydrolase (EC 3.1.3.27), encoded by HEAR_RS02935.
- Isovaleryl-CoA + ACP <-> CoA + H+ + isovaleryl-ACP in the cytosol. 3-methylbutanoyl-CoA:[acyl-carrier-protein] transferase (EC 2.3.1.0), encoded by HEAR_RS09655 and HEAR_RS06870.
- Malonyl-acyl-carrierprotein- + isovaleryl-ACP -> CO2 + ACP + 5-methyl-3-oxo-hexanoyl-ACP in the cytosol. 3-methylbutanoyl-ACP:malonyl-[acyl-carrier-protein] C-acyltransferase (decarboxylating) (EC 2.3.1.0), encoded by HEAR_RS09640 and HEAR_RS09660.
- NADPH + H+ + 5-methyl-3-oxo-hexanoyl-ACP <-> NADP + 5-methyl-3-hydroxy-hexanoyl-ACP in the cytosol. 5-methyl-3-oxo-hexanoyl-ACP:NADP+ oxidoreductase (EC 1.1.1.0), encoded by HEAR_RS09650.
- 5-methyl-3-hydroxy-hexanoyl-ACP -> H2O + 5-methyl-trans-hex-2-enoyl-ACP in the cytosol. 5-methyl-3-hydroxy-hexanoyl-ACP hydro-lyase (EC 4.2.1.0), no gene assigned.
- NADH + H+ + 5-methyl-trans-hex-2-enoyl-ACP -> NAD + 5-methyl-hexanoyl-ACP in the cytosol. 5-methyl-trans-hex-2-enoyl-ACP:NAD+ oxidoreductase (A-specific) (EC 1.3.1.0), encoded by HEAR_RS10815.
- Malonyl-acyl-carrierprotein- + 5-methyl-hexanoyl-ACP -> CO2 + ACP + 7-methyl-3-oxo-octanoyl-ACP in the cytosol. 5-methyl-hexanoyl-ACP:malonyl-[acyl-carrier-protein] C-acyltransferase (decarboxylating) (EC 2.3.1.0), encoded by HEAR_RS09640 and HEAR_RS09660.
- NADPH + H+ + 7-methyl-3-oxo-octanoyl-ACP <-> NADP + 7-methyl-3-hydroxy-octanoyl-ACP in the cytosol. 7-methyl-3-oxo-octanoyl-ACP:NADP+ oxidoreductase (EC 1.1.1.0), encoded by HEAR_RS09650.
- 7-methyl-3-hydroxy-octanoyl-ACP -> H2O + 7-methyl-trans-oct-2-enoyl-ACP in the cytosol. 7-methyl-3-hydroxy-octanoyl-ACP hydro-lyase (EC 4.2.1.0), no gene assigned.
- NADH + H+ + 7-methyl-trans-oct-2-enoyl-ACP -> NAD + 7-methyl-octanoyl-ACP in the cytosol. 7-methyl-trans-oct-2-enoyl-ACP:NAD+ oxidoreductase (A-specific) (EC 1.3.1.0), encoded by HEAR_RS10815.
- Malonyl-acyl-carrierprotein- + 7-methyl-octanoyl-ACP -> CO2 + ACP + 9-methyl-3-oxo-decanoyl-ACP in the cytosol. 7-methyl-octanoyl-ACP:malonyl-[acyl-carrier-protein] C-acyltransferase (decarboxylating) (EC 2.3.1.0), encoded by HEAR_RS09640 and HEAR_RS09660.
- NADPH + H+ + 9-methyl-3-oxo-decanoyl-ACP <-> NADP + 9-methyl-3-hydroxy-decanoyl-ACP in the cytosol. 9-methyl-3-oxo-decanoyl-ACP:NADP+ oxidoreductase (EC 1.1.1.0), encoded by HEAR_RS09650.
- 9-methyl-3-hydroxy-decanoyl-ACP -> H2O + 9-methyl-trans-dec-2-enoyl-ACP in the cytosol. 9-methyl-3-hydroxy-decanoyl-ACP hydro-lyase (EC 4.2.1.0), no gene assigned.
- NADH + H+ + 9-methyl-trans-dec-2-enoyl-ACP -> NAD + 9-methyl-decanoyl-ACP in the cytosol. 9-methyl-trans-dec-2-enoyl-ACP:NAD+ oxidoreductase (A-specific) (EC 1.3.1.0), encoded by HEAR_RS10815.
- Malonyl-acyl-carrierprotein- + 9-methyl-decanoyl-ACP -> CO2 + ACP + 11-methyl-3-oxo-dodecanoyl-ACP in the cytosol. 9-methyl-decanoyl-ACP:malonyl-[acyl-carrier-protein] C-acyltransferase (decarboxylating) (EC 2.3.1.0), encoded by HEAR_RS09640 and HEAR_RS09660.
- NADPH + H+ + 11-methyl-3-oxo-dodecanoyl-ACP <-> NADP + 11-methyl-3-hydroxy-dodecanoyl-ACP in the cytosol. 11-methyl-3-oxo-dodecanoyl-ACP:NADP+ oxidoreductase (EC 1.1.1.0), encoded by HEAR_RS09650.
- 11-methyl-3-hydroxy-dodecanoyl-ACP -> H2O + 11-methyl-trans-dodec-2-enoyl-ACP in the cytosol. 11-methyl-3-hydroxy-dodecanoyl-ACP hydro-lyase (EC 4.2.1.0), no gene assigned.
- NADH + H+ + 11-methyl-trans-dodec-2-enoyl-ACP -> NAD + 11-methyl-dodecanoyl-ACP in the cytosol. 11-methyl-trans-dodec-2-enoyl-ACP:NAD+ oxidoreductase (A-specific) (EC 1.3.1.0), encoded by HEAR_RS10815.
- Malonyl-acyl-carrierprotein- + 11-methyl-dodecanoyl-ACP -> CO2 + ACP + 13-methyl-3-oxo-tetra-decanoyl-ACP in the cytosol. 11-methyl-dodecanoyl-ACP:malonyl-[acyl-carrier-protein] C-acyltransferase (decarboxylating) (EC 2.3.1.0), encoded by HEAR_RS09640 and HEAR_RS09660.
- NADPH + H+ + 13-methyl-3-oxo-tetra-decanoyl-ACP <-> NADP + 13-methyl-3-hydroxy-tetra-decanoyl-ACP in the cytosol. 13-methyl-3-oxo-tetra-decanoyl-ACP:NADP+ oxidoreductase (EC 1.1.1.0), encoded by HEAR_RS09650.